Alanine and aspartate metabolism in Lactobacillus gasseri ATCC 33323
Subsystem of AGORA 1.03 Lactobacillus gasseri ATCC 33323, a genome-scale metabolic model of Lactobacillus gasseri ATCC 33323. It holds 6 reactions and 6 genes.

- L-alanine ⇌ D-alanine in the cytosol. Alanine Racemase (EC 5.1.1.1), encoded by 324831.17.peg.262.
- 2 D-alanine + ATP → ADP + D-Alanyl-D-alanine + H+ + phosphate in the cytosol. D-alanine--D-alanine ligase (EC 6.3.2.4), encoded by 324831.17.peg.106.
- L-aspartate(1-) + ATP + L-glutamine + H2O → AMP + L-asparagine + L-glutamate(1-) + H+ + Diphosphate in the cytosol. Asparagine Synthase (Glutamine-Hydrolysing) (EC 6.3.5.4), encoded by 324831.17.peg.135.
- L-asparagine + H2O → L-aspartate(1-) + Ammonium in the cytosol. L-Asparagine Amidohydrolase / Cyanoamino Acid Metabolism / Nitrogen Metabolism Ec:3.5.1.1 Ec:3.5.1.38, encoded by 324831.17.peg.840.
- L-aspartate(1-) + ATP + Ammonium → AMP + L-asparagine + H+ + Diphosphate in the cytosol. asparagine synthetase (EC 6.3.1.1, 6.3.5.4), encoded by 324831.17.peg.1731.
- 2-Oxoglutarate + L-aspartate(1-) ⇌ L-glutamate(1-) + Oxaloacetate in the cytosol. Aspartate Transaminase (EC 2.6.1.1), encoded by 324831.17.peg.1257.

Genes: 324831.17.peg.106, 324831.17.peg.262, 324831.17.peg.135, 324831.17.peg.1731, 324831.17.peg.1257, 324831.17.peg.840